Organism: Saccharomyces cerevisiae S288C
Source: YMDB

Proteins:
Probable 1-acyl-sn-glycerol-3-phosphate acyltransferase (SLC1, YDL052C, P33333); Glycerol-3-phosphate O-acyltransferase 1 (GPT1, YBL011W, P32784); Glycerol-3-phosphate O-acyltransferase 2 (GPT2, YKR067W, P36148); Lysophospholipid acyltransferase (ALE1, YOR175C, Q08548); CDP-diacylglycerol--glycerol-3-phosphate 3-phosphatidyltransferase (PGS1, YCL004W, P25578); Phosphatidate cytidylyltransferase (CDS1, YBR029C, P38221); Cardiolipin synthase (CRD1, YDL142C, Q07560); Lipase 5 (TGL5, YOR081C, Q12043); Lipase 4 (TGL4, YKR089C, P36165); Phosphatidylglycerophosphatase GEP4, mitochondrial (GEP4, YHR100C, P38812); Taz1p (N1NWI7); Cld1p (N1P9W4); Mitochondrial distribution and morphology protein 35 (MDM35, YKL053C-A, O60200); Mitochondrial distribution and morphology protein 10 (MDM10, YAL010C, P18409); Maintenance of mitochondrial morphology protein 1 (MMM1, YLL006W, P41800); Mitochondrial distribution and morphology protein 34 (MDM34, YGL219C, P53083); Phosphatidate cytidylyltransferase, mitochondrial (TAM41, YGR046W, P53230); Protein UPS1, mitochondrial (UPS1, YLR193C, Q05776); Lysophosphatidic acid:oleoyl-CoA acyltransferase 1 (LOA1, YPR139C, Q06508); Mitochondrial distribution and morphology protein 12 (MDM12, YOL009C, Q92328)

Metabolites:
Coenzyme A; Glycerol 3-phosphate; Pyrophosphate; LPA(16:0/0:0); Cytidine triphosphate; Palmityl-CoA; Dihydroxyacetone phosphate; Cytidine monophosphate; NADPH; NADP; hexadec-2-enoyl-CoA; palmitoyl-CoA; hydron; water; phosphate; PA(16:0/16:1(9Z)); CL(12:0/16:1(11Z)/20:0/24:1(9Z)); 1-MLCL(0:0/16:0/16:0/16:0); 2-MLCL(16:0/16:0/16:0/0:0); CDP-DG(12:0/16:1(11Z)); CDP-DG(20:0/24:1(9Z)); PA(12:0/16:1(11Z)); PGP(16:0/16:0); PG(16:0/16:0); Glycerone phosphate

Reactions of these enzymes among the pathway's metabolites:
1. PA(12:0/16:1(11Z)) + Hydrogen Ion + Cytidine triphosphate => Pyrophosphate + CDP-DG(12:0/16:1(11Z)); enzyme: Phosphatidate cytidylyltransferase (CDS1), Phosphatidate cytidylyltransferase, mitochondrial (TAM41)
2. CDP-DG(12:0/16:1(11Z)) + Glycerol 3-phosphate => PGP(16:0/16:0) + Hydrogen Ion + Cytidine monophosphate; enzyme: CDP-diacylglycerol--glycerol-3-phosphate 3-phosphatidyltransferase (PGS1)
3. PGP(16:0/16:0) + water => phosphate + PG(16:0/16:0); enzyme: Phosphatidylglycerophosphatase GEP4, mitochondrial (GEP4)
4. PG(16:0/16:0) + CDP-DG(20:0/24:1(9Z)) => Cytidine monophosphate + Hydrogen Ion + CL(12:0/16:1(11Z)/20:0/24:1(9Z)); enzyme: Cardiolipin synthase (CRD1)
5. CL(12:0/16:1(11Z)/20:0/24:1(9Z)) => 1-MLCL(0:0/16:0/16:0/16:0); enzyme: Cld1p (N1P9W4)
6. 2-MLCL(16:0/16:0/16:0/0:0) => CL(12:0/16:1(11Z)/20:0/24:1(9Z)); enzyme: Taz1p (N1NWI7)

Pathway: Cardiolipin Biosynthesis CL(12:0/16:1(11Z)/20:0/24:1(9Z)) (PW007379)